bsubtilis (hollowjellyfish0405/GEM-Analysis-gapseq-AlphaGEM-Zebrafish): plasmalogen biosynthesis I (aerobic)
Organism: an organism or community that the file does not name
22 reactions and 2 genes.

1. ATP:choline phosphotransferase (rxn00751_c0), EC 2.7.1.32
   ATP + Choline => H+ + ADP + Phosphocholine  (cytosol)
   Genes: sp_C0SPC1_C0SPC1

2. CDP-choline:1,2-diacyl-sn-glycerol cholinephosphotransferase (rxn05971_c0), EC 2.7.8.2, 2.7.8.16
   CDPcholine + 1,2-Diacyl-sn-glycerol => H+ + CMP + Lecithin  (cytosol)
   Genes: sp_O34753_O34753

3. Acyl-CoA:2-acyl-sn-glycerol-3-phosphate O-acyltransferase (rxn06141_c0), EC 2.3.1.51
   Acyl-CoA + 2-Acyl-sn-glycerol 3-phosphate => H+ + CoA + 1,2-diacyl-sn-glycerol 3-phosphate  (cytosol)

4. CDP-choline:1-alkyl-2-acetylglycerol cholinephosphotransferase (rxn06652_c0), EC 2.7.8.2, 2.7.8.16
   CDPcholine + 1-Alkyl-2-acetyl-sn-glycerol <=> H+ + CMP + 2-Acetyl-1-alkyl-sn-glycero-3-phosphocholine  (cytosol)
   Genes: sp_O34753_O34753

5. CMP-N-trimethyl-2-aminoethylphosphonate:1,2-diacylglycerol cholinephosphotransferase (rxn06812_c0), EC 2.7.8.2, 2.7.8.16
   1,2-Diacyl-sn-glycerol + CMP-2-trimethylaminoethylphosphonate <=> H+ + CMP + Diacylglyceryl-2-trimethylaminoethylphosphonate  (cytosol)
   Genes: sp_O34753_O34753

6. rxn07266 (rxn07266_c0), EC 2.7.8.2, 2.7.8.16
   CDPcholine + 1-Alkyl-2-acylglycerol <=> H+ + CMP + 1-Radyl-2-acyl-sn-glycero-3-phosphocholine  (cytosol)
   Genes: sp_O34753_O34753

7. 1-tetradecanoyl-sn-glycerol 3-phosphate O-acyltransferase (n-C12:0) (rxn08083_c0), EC 2.3.1.51
   H+ + Dodecanoyl-ACP + 1-dodecanoyl-sn-glycerol 3-phosphate => ACP + 1,2-didodecanoyl-sn-glycerol 3-phosphate  (cytosol)

8. 1-tetradecanoyl-sn-glycerol 3-phosphate O-acyltransferase (n-C14:0) (rxn08084_c0), EC 2.3.1.51
   H+ + Myristoyl-ACP + 1-tetradecanoyl-sn-glycerol 3-phosphate <=> ACP + 1,2-ditetradecanoyl-sn-glycerol 3-phosphate  (cytosol)

9. 1-tetradec-7-enoyl-sn-glycerol 3-phosphate O-acyltransferase (n-C14:1) (rxn08085_c0), EC 2.3.1.51
   Tetradecenoyl-ACP + 1-tetradec-7-enoyl-sn-glycerol 3-phosphate => ACP + 1,2-ditetradec-7-enoyl-sn-glycerol 3-phosphate  (cytosol)

10. 1-hexadecanoyl-sn-glycerol 3-phosphate O-acyltransferase (n-C16:0) (rxn08086_c0), EC 2.3.1.51
   Palmitoyl-ACP + 1-hexadecanoyl-sn-glycerol 3-phosphate => ACP + 1,2-dihexadecanoyl-sn-glycerol 3-phosphate  (cytosol)

11. 1-hexadec-7-enoyl-sn-glycerol 3-phosphate O-acyltransferase (n-C16:1) (rxn08087_c0), EC 2.3.1.51
   Hexadecenoyl-ACP + 1-hexadec-9-enoyl-sn-glycerol 3-phosphate => ACP + 1,2-dihexadec-9-enoyl-sn-glycerol 3-phosphate  (cytosol)

12. 1-octadecanoyl-sn-glycerol 3-phosphate O-acyltransferase (n-C18:0) (rxn08088_c0), EC 2.3.1.51
   H+ + Octadecanoyl-ACP + 1-octadecanoyl-sn-glycerol 3-phosphate => ACP + 1,2-dioctadecanoyl-sn-glycerol 3-phosphate  (cytosol)

13. 1-octadec-7-enoyl-sn-glycerol 3-phosphate O-acyltransferase (n-C18:1) (rxn08089_c0), EC 2.3.1.51
   Octadecenoyl-ACP + 1-octadec-11-enoyl-sn-glycerol 3-phosphate => ACP + 1,2-dioctadec-11-enoyl-sn-glycerol 3-phosphate  (cytosol)

14. palmitoyl-1-acylglycerol-3-phosphate O-acyltransferase (rxn10211_c0), EC 2.3.1.51
   Palmitoyl-CoA + 1-hexadecanoyl-sn-glycerol 3-phosphate => CoA + 1,2-dihexadecanoyl-sn-glycerol 3-phosphate  (cytosol)

15. myristoyl-1-acylglycerol-3-phosphate O-acyltransferase (rxn10212_c0), EC 2.3.1.51
   H+ + Myristoyl-CoA + 1-tetradecanoyl-sn-glycerol 3-phosphate => CoA + 1,2-ditetradecanoyl-sn-glycerol 3-phosphate  (cytosol)

16. stearoyl-1-acylglycerol-3-phosphate O-acyltransferase (rxn10213_c0), EC 2.3.1.51
   H+ + strcoa + 1-octadecanoyl-sn-glycerol 3-phosphate => CoA + 1,2-dioctadecanoyl-sn-glycerol 3-phosphate  (cytosol)

17. isoheptadecanoyl-1-acylglycerol-3-phosphate O-acyltransferase (rxn10214_c0), EC 2.3.1.51
   fa11coa + 1-isoheptadecanoyl-sn-glycerol 3-phosphate => H+ + CoA + 1,2-diisoheptadecanoyl-sn-glycerol 3-phosphate  (cytosol)

18. anteisoheptadecanoyl-1-acylglycerol-3-phosphate O-acyltransferase (rxn10215_c0), EC 2.3.1.51
   fa12coa + 1-anteisoheptadecanoyl-sn-glycerol 3-phosphate => H+ + CoA + 1,2-dianteisoheptadecanoyl-sn-glycerol 3-phosphate  (cytosol)

19. isotetradecanoyl-1-acylglycerol-3-phosphate O-acyltransferase (rxn10216_c0), EC 2.3.1.51
   fa1coa + 1-isotetradecanoyl-sn-glycerol 3-phosphate => H+ + CoA + 1,2-diisotetradecanoyl-sn-glycerol 3-phosphate  (cytosol)

20. isopentadecanoyl-1-acylglycerol-3-phosphate O-acyltransferase (rxn10217_c0), EC 2.3.1.51
   fa3coa + 1-isopentadecanoyl-sn-glycerol 3-phosphate => H+ + CoA + 1,2-diisopentadecanoyl-sn-glycerol 3-phosphate  (cytosol)

21. anteisopentadecanoyl-1-acylglycerol-3-phosphate O-acyltransferase (rxn10218_c0), EC 2.3.1.51
   fa4coa + 1-anteisopentadecanoyl-sn-glycerol 3-phosphate => H+ + CoA + 1,2-dianteisopentadecanoyl-sn-glycerol 3-phosphate  (cytosol)

22. isohexadecanoyl-1-acylglycerol-3-phosphate O-acyltransferase (rxn10219_c0), EC 2.3.1.51
   fa6coa + 1-isohexadecanoyl-sn-glycerol 3-phosphate => H+ + CoA + 1,2-diisohexadecanoyl-sn-glycerol 3-phosphate  (cytosol)